Glycerolipid metabolism in Synechocystis sp. PCC 6803
Subsystem of Synechocystis sp. PCC 6803 (matthiaskoenig/cy3sbml), a genome-scale metabolic model of Synechocystis sp. PCC 6803. It holds 6 reactions and 6 genes.

reaction | equation | compartment | EC | gene rule | PMID
Alcohol dehydrogenase (glycerol) | D-Glyceraldehyde + H+ + NADH <-> Glycerol + NAD+ | cytosol | 1.1.1.21, 1.1.1.72 | sll0990 | -
Glycerol dehydrogenase | Glycerol + NAD+ -> Dihydroxyacetone + H+ + NADH | cytosol | 1.1.1.6 | gldA | -
Glycerol kinase | ATP + Glycerol -> ADP + Glycerol 3-phosphate + H+ | cytosol | 2.7.1.30 | glpK | -
Glycerol-3-phosphate dehydrogenase (FAD) | FAD + Glycerol 3-phosphate -> Dihydroxyacetone phosphate + FADH2 | cytosol | 1.1.5.3, 1.1.99.5 | glpD | -
Glycerol 3 phosphate dehydrogenase  NAD | Dihydroxyacetone phosphate + H+ + NADH <-> Glycerol 3-phosphate + NAD+ | cytosol | 1.1.1.8, 1.1.1.94 | gpsA | -
D-Glyceraldehyde dehydrogenase | D-Glyceraldehyde + H2O + NAD+ <-> (R)-Glycerate + 2 H+ + NADH | cytosol | 1.2.1.3 | slr0091 | -

Genes: sll0990, glpD, gpsA, slr0091, gldA, glpK